Pyruvate metabolism in Vibrio parahaemolyticus RIMD 2210633
Subsystem of KBase model GCF_000196095.1, a genome-scale metabolic model of Vibrio parahaemolyticus RIMD 2210633. It holds 13 reactions and 23 genes.
The model file names no subsystems; reactions are grouped by the subsystem or pathway that their identifiers have in BiGG, VMH, KEGG or MetaCyc, so a group may be only a fragment of its pathway.

reaction | equation | compartment | EC | gene rule | PMID
phosphate:oxaloacetate carboxy-lyase (adding phosphate;phosphoenolpyruvate-forming) | Phosphate + Oxaloacetate + H+ ⇌ H2O + CO2 + Phosphoenolpyruvate | cytosol | 4.1.1.31 | ppc [VP2761] | -
oxaloacetate carboxy-lyase (pyruvate-forming) | Oxaloacetate + H+ → CO2 + Pyruvate | cytosol | 1.1.1.38, 1.1.1.40, 4.1.1.112 | VP_RS12345 [VP2545] or oadA [VP2544] or VP_RS12335 [VP2543] | -
(R)-Lactate:ferricytochrome-c 2-oxidoreductase | 2 Cytochrome c3+ + D-Lactate ⇌ Pyruvate + 2 H+ + 2 Cytochrome c2+ | cytosol | 1.1.2.4 | dld [VPA1005] and VP_RS15975 [VPA0144] | -
ATP:pyruvate,water phosphotransferase | H2O + ATP + Pyruvate → Phosphate + AMP + Phosphoenolpyruvate + 3 H+ | cytosol | 2.7.9.2 | ppsA [VPA0372] | -
(R)-Lactate:NAD+ oxidoreductase | NAD + D-Lactate ⇌ NADH + Pyruvate + H+ | cytosol | 1.1.1.28 | dld [VPA1005] and VP_RS15975 [VPA0144] | -
(S)-Lactate:ferricytochrome-c 2-oxidoreductase | 2 Cytochrome c3+ + L-Lactate ⇌ Pyruvate + 2 H+ + 2 Cytochrome c2+ | cytosol | 1.1.2.3 | lldD [VPA1499] and VP_RS15990 [VPA0147] | -
Acetyl-CoA:formate C-acetyltransferase | Acetyl-CoA + Formate ⇌ CoA + Pyruvate | cytosol | 2.3.1.54 | (pflB [VP0994] and grcA [VP0497] and VP_RS22655 [VPA1567]) or (VP_RS22660 [VPA1568] and pflA [VP0992]) | -
Acetyl phosphate phosphohydrolase | H2O + Acetylphosphate → Phosphate + Acetate + H+ | cytosol | 3.6.1.7 | yccX [VP1627] | -
(R)-S-Lactoylglutathione hydrolase | H2O + (R)-S-Lactoylglutathione → GSH + H+ + D-Lactate | cytosol | 3.1.2.6 | gloB [VP2295] | -
(R)-S-Lactoylglutathione methylglyoxal-lyase (isomerizing) | (R)-S-Lactoylglutathione ⇌ GSH + 2-Oxopropanal | cytosol | 4.4.1.5 | VP_RS15750 [VPA0104] and VP_RS15770 [VPA0108] and gloA [VPA0774] and VP_RS10520 [VP2166] and gloA [VP2109] | -
acetyl-CoA:glyoxylate C-acetyltransferase (thioester-hydrolysing, carboxymethyl-forming) | H2O + Acetyl-CoA + Glyoxalate → CoA + H+ + L-Malate | cytosol | 2.3.3.9, 4.1.3.2 | aceB [VP0583] | -
(S)-malate:NAD+ oxidoreductase (decarboxylating) | NAD + L-Malate → NADH + CO2 + Pyruvate | cytosol | 1.1.1.38, 1.1.1.39 | VP_RS06105 [VP1258] | -
(S)-Malate:NADP+ oxidoreductase(oxaloacetate-decarboxylating) | NADP + L-Malate → NADPH + CO2 + Pyruvate | cytosol | 1.1.1.40 | VP_RS13585 [VP2767] | -

Genes: dld, VP_RS15975, ppsA, ppc, VP_RS12345, oadA, VP_RS12335, lldD, VP_RS15990, VP_RS06105, yccX, VP_RS13585, gloB, pflB, grcA, VP_RS22655, VP_RS22660, pflA, aceB, VP_RS15750, VP_RS15770, gloA, VP_RS10520